Cardiolipin Biosynthesis CL(14:0/20:4(5Z,8Z,11Z,14Z)/20:3(11Z,14Z,17Z)/14:0) (SMP0202160)

Organism: Homo sapiens
Category: Metabolic

Reactions among these elements
1. Dihydroxyacetone phosphate + NADH => Glycerol 3-phosphate + NAD; enzyme: Glycerol-3-phosphate dehydrogenase [NAD(+)], cytoplasmic (GPD1)
2. CDP-DG(14:0/20:4(5Z,8Z,11Z,14Z)) + Glycerol 3-phosphate => PGP(14:0/20:4(5Z,8Z,11Z,14Z)) + Cytidine monophosphate; enzyme: CDP-diacylglycerol--glycerol-3-phosphate 3-phosphatidyltransferase, mitochondrial
3. Tetradecanoyl-CoA  + Glycerol 3-phosphate => Coenzyme A + LysoPA(14:0/0:0); enzyme: Glycerol-3-phosphate acyltransferase (GPAM), glycerol-3-phosphate acyltransferase
4. LysoPA(14:0/0:0) + Arachidonyl-CoA => Coenzyme A + PA(14:0/20:4(5Z,8Z,11Z,14Z)); enzyme: 1-Acyl-sn-glycerol-3-phosphate acyltransferase epsilon

Proteins
Glycerol-3-phosphate dehydrogenase [NAD(+)], cytoplasmic (GPD1, P21695); 1-Acyl-sn-glycerol-3-phosphate acyltransferase epsilon (AGPAT5, Q9NUQ2); Phosphatidate cytidylyltransferase 2 (CDS2, O95674); CDP-diacylglycerol--glycerol-3-phosphate 3-phosphatidyltransferase, mitochondrial (PGS1, Q32NB8); Phosphatidylglycerophosphatase and protein-tyrosine phosphatase 1 (PTPMT1, Q8WUK0); Cardiolipin synthase (CRLS1, Q9UJA2); Glycerol-3-phosphate acyltransferase

Genes in the diagram
GPAM

Metabolites
Arachidonyl-CoA; CDP-DG(14:0/20:4(5Z,8Z,11Z,14Z)); Coenzyme A; Cytidine monophosphate; Cytidine triphosphate; Dihydroxyacetone phosphate; Glycerol 3-phosphate; Hydrogen Ion; LysoPA(14:0/0:0); NAD; NADH; PA(14:0/20:4(5Z,8Z,11Z,14Z)); PG(16:0/16:0); PGP(14:0/20:4(5Z,8Z,11Z,14Z)); Phosphate; Pyrophosphate; Tetradecanoyl-CoA ; Water

Description
Cardiolipin (CL) is an important component of the inner mitochondrial membrane where it constitutes about 20% of the total lipid composition. It is essential for the optimal function of numerous enzymes that are involved in mitochondrial energy metabolism (Wikipedia). Cardiolipin biosynthesis occurs mainly in the mitochondria, but there also exists an alternative synthesis route for CDP-diacylglycerol that takes place in the endoplasmic reticulum. This second route may supplement this pathway. All membrane-localized enzymes are coloured dark green in the image. First, dihydroxyacetone phosphate (or glycerone phosphate) from glycolysis is used by the cytosolic enzyme glycerol-3-phosphate dehydrogenase [NAD(+)] to synthesize sn-glycerol 3-phosphate. Second, the mitochondrial outer membrane enzyme glycerol-3-phosphate acyltransferase esterifies an acyl-group to the sn-1 position of sn-glycerol 3-phosphate to form 1-acyl-sn-glycerol 3-phosphate (lysophosphatidic acid or LPA). Third, the enzyme 1-acyl-sn-glycerol-3-phosphate acyltransferase converts LPA into phosphatidic acid (PA or 1,2-diacyl-sn-glycerol 3-phosphate) by esterifying an acyl-group to the sn-2 position of the glycerol backbone. PA is then transferred to the inner mitochondrial membrane to continue cardiolipin synthesis. Fourth, magnesium-dependent phosphatidate cytidylyltransferase catalyzes the conversion of PA into CDP-diacylglycerol. Fifth, CDP-diacylglycerol--glycerol-3-phosphate 3-phosphatidyltransferase synthesizes phosphatidylglycerophosphate (PGP). Sixth, phosphatidylglycerophosphatase and protein-tyrosine phosphatase dephosphorylates PGP to form phosphatidylglycerol (PG). Last, cardiolipin synthase catalyzes the synthesis of cardiolipin by transferring a phosphatidyl group from a second CDP-diacylglycerol to PG. It requires a divalent metal cation cofactor.

References
PMID 16678169, PMID 21173190, PMID 22409430, PMID 18238778, PMID 16460752, PMID 24549054, PMID 7772607, PMID 14702039, PMID 17974005